Smeli (Unsaif/metabolic_modelling_advancements): Galactose metabolism
Organism: Sinorhizobium meliloti 1021
4 reactions and 1 gene.
The model file names no subsystems; reactions are grouped by the subsystem or pathway that their identifiers have in BiGG, VMH, KEGG or MetaCyc, so a group may be only a fragment of its pathway.

- Alpha-D-Galactose 1-phosphate + H+ + UTP ⇌ Diphosphate + UDPgalactose in the cytosol. Galactose 1 phosphate uridylyltransferase (EC 2.7.7.64), no gene assigned.
- H2O + Raffinose → D-Galactose + Sucrose in the cytosol. Raffinose galactohydrolase (EC 3.2.1.22), no gene assigned.
- H2O + Tryptophanyl-beta-D-glucuronide → D-Glucuronate + H+ + L-Tryptophan in the cytosol. Beta-glucuronidase (tryptophanyl), encoded by NP_436544.1.
- L-Tryptophan + UDP-D-glucuronate ⇌ UDP + Tryptophanyl-beta-D-glucuronide in the cytosol. Glucuronosyltransferase (tryptophanyl), no gene assigned.